Cardiolipin Biosynthesis CL(18:4(6Z,9Z,12Z,15Z)/16:0/14:0/18:2(9Z,12Z)) (SMP0219052)

Organism: Homo sapiens
Category: Metabolite Pathway / Metabolic

Summary
Cardiolipin (CL) is an important component of the inner mitochondrial membrane where it constitutes about 20% of the total lipid composition. It is essential for the optimal function of numerous enzymes that are involved in mitochondrial energy metabolism (Wikipedia). Cardiolipin biosynthesis occurs mainly in the mitochondria, but there also exists an alternative synthesis route for CDP-diacylglycerol that takes place in the endoplasmic reticulum. This second route may supplement this pathway. All membrane-localized enzymes are coloured dark green in the image. First, dihydroxyacetone phosphate (or glycerone phosphate) from glycolysis is used by the cytosolic enzyme glycerol-3-phosphate dehydrogenase [NAD(+)] to synthesize sn-glycerol 3-phosphate. Second, the mitochondrial outer membrane enzyme glycerol-3-phosphate acyltransferase esterifies an acyl-group to the sn-1 position of sn-glycerol 3-phosphate to form 1-acyl-sn-glycerol 3-phosphate (lysophosphatidic acid or LPA). Third, the enzyme 1-acyl-sn-glycerol-3-phosphate acyltransferase converts LPA into phosphatidic acid (PA or 1,2-diacyl-sn-glycerol 3-phosphate) by esterifying an acyl-group to the sn-2 position of the glycerol backbone. PA is then transferred to the inner mitochondrial membrane to continue cardiolipin synthesis. Fourth, magnesium-dependent phosphatidate cytidylyltransferase catalyzes the conversion of PA into CDP-diacylglycerol. Fifth, CDP-diacylglycerol--glycerol-3-phosphate 3-phosphatidyltransferase synthesizes phosphatidylglycerophosphate (PGP). Sixth, phosphatidylglycerophosphatase and protein-tyrosine phosphatase dephosphorylates PGP to form phosphatidylglycerol (PG). Last, cardiolipin synthase catalyzes the synthesis of cardiolipin by transferring a phosphatidyl group from a second CDP-diacylglycerol to PG. It requires a divalent metal cation cofactor.

Reactions among these elements
1. Dihydroxyacetone phosphate + NADH => Glycerol 3-phosphate + NAD; catalyst: Glycerol-3-phosphate dehydrogenase [NAD(+)], cytoplasmic (GPD1)
2. Stearidonoyl-CoA + Glycerol 3-phosphate => Coenzyme A + LysoPA(18:4(6Z,9Z,12Z,15Z)/0:0); catalyst: Glycerol-3-phosphate acyltransferase (GPAM)

Proteins
Glycerol-3-phosphate dehydrogenase [NAD(+)], cytoplasmic (GPD1, P21695); 1-Acyl-sn-glycerol-3-phosphate acyltransferase epsilon (AGPAT5, Q9NUQ2); Phosphatidate cytidylyltransferase 2 (CDS2, O95674); CDP-diacylglycerol--glycerol-3-phosphate 3-phosphatidyltransferase, mitochondrial (PGS1, Q32NB8); Phosphatidylglycerophosphatase and protein-tyrosine phosphatase 1 (PTPMT1, Q8WUK0); Cardiolipin synthase (CRLS1, Q9UJA2); Glycerol-3-phosphate acyltransferase

Genes in the diagram
GPAM

Metabolites
CDP-DG(14:0/18:2(9Z,12Z)); Coenzyme A; Cytidine monophosphate; Cytidine triphosphate; Dihydroxyacetone phosphate; Glycerol 3-phosphate; Hydrogen Ion; LysoPA(18:4(6Z,9Z,12Z,15Z)/0:0); NAD; NADH; PA(18:4(6Z,9Z,12Z,15Z)/16:0); PG(16:0/16:0); Phosphate; Pyrophosphate; Stearidonoyl-CoA; Water

References
PMID 16678169, PMID 21173190, PMID 22409430, PMID 18238778, PMID 16460752, PMID 24549054, PMID 7772607, PMID 14702039, PMID 17974005